One subsystem of SRR22360830_bin.16 (ParkinsonLab/Chicken_microbiome), a genome-scale metabolic model of an organism or community that the file does not name: 3 reactions and 1 gene.

1. N-acetyl-D-glucosamine 2-epimerase, EC 5.1.3.8
   N-Acetyl-D-glucosamine <-> N-Acetyl-D-mannosamine  (cytosol)
   Genes: k141_21780_4419_3280

2. N-acetyl-D-glucosamine 2-epimerase, EC 5.1.3.8
   N-Acetyl-beta-D-glucosamine <-> N-Acetyl-D-mannosamine  (cytosol)
   Genes: k141_21780_4419_3280

3. N-Acyl-D-glucosamine 2-epimerase, EC 5.1.3.8
   N-Acyl-D-glucosamine <-> N-Acyl-D-mannosamine  (cytosol)
   Genes: k141_21780_4419_3280

Subsystem: N-acetylneuraminate and N-acetylmannosamine degradation II